One subsystem of ecModel (SysBioChalmers/EnzymeConstrained_humanModels), a genome-scale metabolic model of Homo sapiens: 468 reactions and 103 genes (part 3 of 3).

- 4.7893e-05 prot_Q8NBQ5 [extracellular] + pmet_HMR_1813 [endoplasmic reticulum] => 5beta-cholestane-3alpha,7alpha,12alpha,24s,25-pentol [endoplasmic reticulum] + NADP+ [endoplasmic reticulum]. (No23), encoded by HSD17B11.
- 0.0036075 prot_P17516 [extracellular] + pmet_HMR_1813 [endoplasmic reticulum] => 5beta-cholestane-3alpha,7alpha,12alpha,24s,25-pentol [endoplasmic reticulum] + NADP+ [endoplasmic reticulum]. (No24), encoded by AKR1C4.
- 4.7893e-05 prot_C9JRZ8 [extracellular] + pmet_HMR_1813 [endoplasmic reticulum] => 5beta-cholestane-3alpha,7alpha,12alpha,24s,25-pentol [endoplasmic reticulum] + NADP+ [endoplasmic reticulum]. (No25), encoded by HSD17B8.
- 1.5518e-06 prot_Q9HBH5 [extracellular] + pmet_HMR_1813 [endoplasmic reticulum] => 5beta-cholestane-3alpha,7alpha,12alpha,24s,25-pentol [endoplasmic reticulum] + NADP+ [endoplasmic reticulum]. (No26), encoded by ENSG00000225312.
- 0.0015753 prot_Q9H2F3 [extracellular] + pmet_HMR_1813_REV [endoplasmic reticulum] => 3alpha,7alpha,12alpha,25-tetrahydroxy-5beta-cholestane-24-one [endoplasmic reticulum] + H+ [endoplasmic reticulum] + NADPH [endoplasmic reticulum]. (reversible) (No2), encoded by HSD3B7.
- 1.1067e-06 prot_Q13268 [extracellular] + pmet_HMR_1813_REV [endoplasmic reticulum] => 3alpha,7alpha,12alpha,25-tetrahydroxy-5beta-cholestane-24-one [endoplasmic reticulum] + H+ [endoplasmic reticulum] + NADPH [endoplasmic reticulum]. (reversible) (No3), encoded by DHRS2.
- 1.1067e-06 prot_Q9BUP3 [extracellular] + pmet_HMR_1813_REV [endoplasmic reticulum] => 3alpha,7alpha,12alpha,25-tetrahydroxy-5beta-cholestane-24-one [endoplasmic reticulum] + H+ [endoplasmic reticulum] + NADPH [endoplasmic reticulum]. (reversible) (No4), encoded by HTATIP2.
- 4.7893e-05 prot_Q92506 [extracellular] + pmet_HMR_1813_REV [endoplasmic reticulum] => 3alpha,7alpha,12alpha,25-tetrahydroxy-5beta-cholestane-24-one [endoplasmic reticulum] + H+ [endoplasmic reticulum] + NADPH [endoplasmic reticulum]. (reversible) (No5), encoded by ENSG00000112474.
- 0.15432 prot_Q8IZV5 [extracellular] + pmet_HMR_1813_REV [endoplasmic reticulum] => 3alpha,7alpha,12alpha,25-tetrahydroxy-5beta-cholestane-24-one [endoplasmic reticulum] + H+ [endoplasmic reticulum] + NADPH [endoplasmic reticulum]. (reversible) (No6), encoded by RDH10.
- 1.1067e-06 prot_Q5I0G3 [extracellular] + pmet_HMR_1813_REV [endoplasmic reticulum] => 3alpha,7alpha,12alpha,25-tetrahydroxy-5beta-cholestane-24-one [endoplasmic reticulum] + H+ [endoplasmic reticulum] + NADPH [endoplasmic reticulum]. (reversible) (No7), encoded by MDH1B.
- 1.1067e-06 prot_Q96NR8 [extracellular] + pmet_HMR_1813_REV [endoplasmic reticulum] => 3alpha,7alpha,12alpha,25-tetrahydroxy-5beta-cholestane-24-one [endoplasmic reticulum] + H+ [endoplasmic reticulum] + NADPH [endoplasmic reticulum]. (reversible) (No8), encoded by RDH12.
- 1.1067e-06 prot_Q8N4T8 [extracellular] + pmet_HMR_1813_REV [endoplasmic reticulum] => 3alpha,7alpha,12alpha,25-tetrahydroxy-5beta-cholestane-24-one [endoplasmic reticulum] + H+ [endoplasmic reticulum] + NADPH [endoplasmic reticulum]. (reversible) (No9), encoded by CBR4.
- 1.1067e-06 prot_Q13363 [extracellular] + pmet_HMR_1813_REV [endoplasmic reticulum] => 3alpha,7alpha,12alpha,25-tetrahydroxy-5beta-cholestane-24-one [endoplasmic reticulum] + H+ [endoplasmic reticulum] + NADPH [endoplasmic reticulum]. (reversible) (No10), encoded by CTBP1.
- 1.1067e-06 prot_Q8NBN7 [extracellular] + pmet_HMR_1813_REV [endoplasmic reticulum] => 3alpha,7alpha,12alpha,25-tetrahydroxy-5beta-cholestane-24-one [endoplasmic reticulum] + H+ [endoplasmic reticulum] + NADPH [endoplasmic reticulum]. (reversible) (No11), encoded by RDH13.
- 0.00054825 prot_Q9BUT1 [extracellular] + pmet_HMR_1813_REV [endoplasmic reticulum] => 3alpha,7alpha,12alpha,25-tetrahydroxy-5beta-cholestane-24-one [endoplasmic reticulum] + H+ [endoplasmic reticulum] + NADPH [endoplasmic reticulum]. (reversible) (No12), encoded by BDH2.
- 1.1067e-06 prot_Q7Z5J1 [extracellular] + pmet_HMR_1813_REV [endoplasmic reticulum] => 3alpha,7alpha,12alpha,25-tetrahydroxy-5beta-cholestane-24-one [endoplasmic reticulum] + H+ [endoplasmic reticulum] + NADPH [endoplasmic reticulum]. (reversible) (No13), encoded by HSD11B1L.
- 1.1067e-06 prot_Q8NEX9 [extracellular] + pmet_HMR_1813_REV [endoplasmic reticulum] => 3alpha,7alpha,12alpha,25-tetrahydroxy-5beta-cholestane-24-one [endoplasmic reticulum] + H+ [endoplasmic reticulum] + NADPH [endoplasmic reticulum]. (reversible) (No14), encoded by SDR9C7.
- 0.013889 prot_Q8N3Y7 [extracellular] + pmet_HMR_1813_REV [endoplasmic reticulum] => 3alpha,7alpha,12alpha,25-tetrahydroxy-5beta-cholestane-24-one [endoplasmic reticulum] + H+ [endoplasmic reticulum] + NADPH [endoplasmic reticulum]. (reversible) (No15), encoded by SDR16C5.
- 1.1067e-06 prot_P80365 [extracellular] + pmet_HMR_1813_REV [endoplasmic reticulum] => 3alpha,7alpha,12alpha,25-tetrahydroxy-5beta-cholestane-24-one [endoplasmic reticulum] + H+ [endoplasmic reticulum] + NADPH [endoplasmic reticulum]. (reversible) (No16), encoded by HSD11B2.
- 1.1067e-06 prot_A6NKP2 [extracellular] + pmet_HMR_1813_REV [endoplasmic reticulum] => 3alpha,7alpha,12alpha,25-tetrahydroxy-5beta-cholestane-24-one [endoplasmic reticulum] + H+ [endoplasmic reticulum] + NADPH [endoplasmic reticulum]. (reversible) (No17), encoded by SDR42E2.
- 1.1067e-06 prot_Q8WUS8 [extracellular] + pmet_HMR_1813_REV [endoplasmic reticulum] => 3alpha,7alpha,12alpha,25-tetrahydroxy-5beta-cholestane-24-one [endoplasmic reticulum] + H+ [endoplasmic reticulum] + NADPH [endoplasmic reticulum]. (reversible) (No18), encoded by SDR42E1.
- 1.1067e-06 prot_Q9NZC7 [extracellular] + pmet_HMR_1813_REV [endoplasmic reticulum] => 3alpha,7alpha,12alpha,25-tetrahydroxy-5beta-cholestane-24-one [endoplasmic reticulum] + H+ [endoplasmic reticulum] + NADPH [endoplasmic reticulum]. (reversible) (No19), encoded by WWOX.
- 0.00018275 prot_Q04828 [extracellular] + pmet_HMR_1813_REV [endoplasmic reticulum] => 3alpha,7alpha,12alpha,25-tetrahydroxy-5beta-cholestane-24-one [endoplasmic reticulum] + H+ [endoplasmic reticulum] + NADPH [endoplasmic reticulum]. (reversible) (No20), encoded by AKR1C1.
- 9.812e-07 prot_P11766 [extracellular] + pmet_HMR_1813_REV [endoplasmic reticulum] => 3alpha,7alpha,12alpha,25-tetrahydroxy-5beta-cholestane-24-one [endoplasmic reticulum] + H+ [endoplasmic reticulum] + NADPH [endoplasmic reticulum]. (reversible) (No21), encoded by ADH5.
- 1.1067e-06 prot_O60218 [extracellular] + pmet_HMR_1813_REV [endoplasmic reticulum] => 3alpha,7alpha,12alpha,25-tetrahydroxy-5beta-cholestane-24-one [endoplasmic reticulum] + H+ [endoplasmic reticulum] + NADPH [endoplasmic reticulum]. (reversible) (No22), encoded by AKR1B10.
- 4.7893e-05 prot_Q8NBQ5 [extracellular] + pmet_HMR_1813_REV [endoplasmic reticulum] => 3alpha,7alpha,12alpha,25-tetrahydroxy-5beta-cholestane-24-one [endoplasmic reticulum] + H+ [endoplasmic reticulum] + NADPH [endoplasmic reticulum]. (reversible) (No23), encoded by HSD17B11.
- 1.1067e-06 prot_P17516 [extracellular] + pmet_HMR_1813_REV [endoplasmic reticulum] => 3alpha,7alpha,12alpha,25-tetrahydroxy-5beta-cholestane-24-one [endoplasmic reticulum] + H+ [endoplasmic reticulum] + NADPH [endoplasmic reticulum]. (reversible) (No24), encoded by AKR1C4.
- 4.7893e-05 prot_C9JRZ8 [extracellular] + pmet_HMR_1813_REV [endoplasmic reticulum] => 3alpha,7alpha,12alpha,25-tetrahydroxy-5beta-cholestane-24-one [endoplasmic reticulum] + H+ [endoplasmic reticulum] + NADPH [endoplasmic reticulum]. (reversible) (No25), encoded by HSD17B8.
- 1.1067e-06 prot_Q9HBH5 [extracellular] + pmet_HMR_1813_REV [endoplasmic reticulum] => 3alpha,7alpha,12alpha,25-tetrahydroxy-5beta-cholestane-24-one [endoplasmic reticulum] + H+ [endoplasmic reticulum] + NADPH [endoplasmic reticulum]. (reversible) (No26), encoded by ENSG00000225312.
- cholate [endoplasmic reticulum] + H2O [endoplasmic reticulum] + NADP+ [endoplasmic reticulum] + 0.0023148 prot_P22680 [extracellular] => 3alpha,12alpha-dihydroxy-5beta-cholanate [endoplasmic reticulum] + H+ [endoplasmic reticulum] + NADPH [endoplasmic reticulum] + O2 [endoplasmic reticulum]. (No1), encoded by CYP7A1.
- 3alpha,12alpha-dihydroxy-5beta-cholanate + ATP + CoA => pmet_HMR_1833 in the endoplasmic reticulum. (arm), encoded by SLC27A5 or SLC27A2.
- 0.00017815 prot_Q9Y2P5 [extracellular] + pmet_HMR_1833 [endoplasmic reticulum] => AMP [endoplasmic reticulum] + deoxycholoyl-CoA [endoplasmic reticulum] + PPi [endoplasmic reticulum]. (No1), encoded by SLC27A5.
- AMP + deoxycholoyl-CoA + PPi => pmet_HMR_1833_REV in the endoplasmic reticulum. (reversible) (arm), encoded by SLC27A5 or SLC27A2.
- 0.00017815 prot_Q9Y2P5 [extracellular] + pmet_HMR_1833_REV [endoplasmic reticulum] => 3alpha,12alpha-dihydroxy-5beta-cholanate [endoplasmic reticulum] + ATP [endoplasmic reticulum] + CoA [endoplasmic reticulum]. (reversible) (No1), encoded by SLC27A5.
- 3alpha,12alpha-dihydroxy-5beta-cholanate + UDP-glucuronate => pmet_DCA24GSr in the endoplasmic reticulum. UDP-Glucuronosyltransferase (UGT) ER (deoxycholic acid) (arm), encoded by UGT2B7 or UGT2A1.
- 1.9399e-07 prot_P16662 [extracellular] + pmet_DCA24GSr [endoplasmic reticulum] => UDP [endoplasmic reticulum] + Deoxycholic acid-24glucuronide, CDA-24G [endoplasmic reticulum]. UDP-Glucuronosyltransferase (UGT) ER (deoxycholic acid) (No1), encoded by UGT2B7.
- 1.9399e-07 prot_Q9Y4X1 [extracellular] + pmet_DCA24GSr [endoplasmic reticulum] => UDP [endoplasmic reticulum] + Deoxycholic acid-24glucuronide, CDA-24G [endoplasmic reticulum]. UDP-Glucuronosyltransferase (UGT) ER (deoxycholic acid) (No2), encoded by UGT2A1.
- 3alpha,12alpha-dihydroxy-5beta-cholanate + UDP-glucuronate => pmet_DCA3GSr in the endoplasmic reticulum. UDP-Glucuronosyltransferase (UGT) ER (deoxycholic acid) (arm), encoded by UGT2B7 or UGT2A1.
- 1.9399e-07 prot_P16662 [extracellular] + pmet_DCA3GSr [endoplasmic reticulum] => UDP [endoplasmic reticulum] + Deoxycholic acid-3glucuronide, CDA-3G [endoplasmic reticulum]. UDP-Glucuronosyltransferase (UGT) ER (deoxycholic acid) (No1), encoded by UGT2B7.
- 1.9399e-07 prot_Q9Y4X1 [extracellular] + pmet_DCA3GSr [endoplasmic reticulum] => UDP [endoplasmic reticulum] + Deoxycholic acid-3glucuronide, CDA-3G [endoplasmic reticulum]. UDP-Glucuronosyltransferase (UGT) ER (deoxycholic acid) (No2), encoded by UGT2A1.
- 0.00023148 prot_O14975 [extracellular] + pmet_HMR_1833_REV [endoplasmic reticulum] => 3alpha,12alpha-dihydroxy-5beta-cholanate [endoplasmic reticulum] + ATP [endoplasmic reticulum] + CoA [endoplasmic reticulum]. (reversible) (No2), encoded by SLC27A2.
- 0.0095785 prot_O14975 [extracellular] + pmet_HMR_1833 [endoplasmic reticulum] => AMP [endoplasmic reticulum] + deoxycholoyl-CoA [endoplasmic reticulum] + PPi [endoplasmic reticulum]. (No2), encoded by SLC27A2.
- H+ [endoplasmic reticulum] + lithocholate [endoplasmic reticulum] + NADPH [endoplasmic reticulum] + O2 [endoplasmic reticulum] + 0.00061492 prot_Q9UNU6 [extracellular] => 3alpha,12alpha-dihydroxy-5beta-cholanate [endoplasmic reticulum] + H2O [endoplasmic reticulum] + NADP+ [endoplasmic reticulum]. (No1), encoded by CYP8B1.
- cysteine [cytosol] + O2 [cytosol] + 0.0001634 prot_Q16878 [extracellular] => 3-sulfinoalanine [cytosol] + 2 H+ [cytosol]. (No1), encoded by CDO1.
- 2 3-sulfinoalanine + 2 H+ + O2 => 2 L-cysteate in the cytosol. HMR_8063, no gene assigned.
- H+ + L-cysteate => pmet_HMR_8065 in the cytosol. (arm), encoded by GAD1 or GAD2 or CSAD.
- 3.6075e-05 prot_Q99259 [extracellular] + pmet_HMR_8065 [cytosol] => CO2 [cytosol] + taurine [cytosol]. (No1), encoded by GAD1.
- 3.6075e-05 prot_Q05329 [extracellular] + pmet_HMR_8065 [cytosol] => CO2 [cytosol] + taurine [cytosol]. (No2), encoded by GAD2.
- 4.7402e-05 prot_Q9Y600 [extracellular] + pmet_HMR_8065 [cytosol] => CO2 [cytosol] + taurine [cytosol]. (No3), encoded by CSAD.
- 3-sulfinoalanine + 2 H+ => pmet_HMR_3910 in the cytosol. (arm), encoded by GAD1 or GAD2 or CSAD.
- pmet_HMR_3910 [cytosol] + 3.6075e-05 prot_Q99259 [extracellular] => CO2 [cytosol] + hypotaurine [cytosol]. (No1), encoded by GAD1.
- pmet_HMR_3910 [cytosol] + 3.6075e-05 prot_Q05329 [extracellular] => CO2 [cytosol] + hypotaurine [cytosol]. (No2), encoded by GAD2.
- pmet_HMR_3910 [cytosol] + 4.7402e-05 prot_Q9Y600 [extracellular] => CO2 [cytosol] + hypotaurine [cytosol]. (No3), encoded by CSAD.
- cholesterol [endoplasmic reticulum] + H+ [endoplasmic reticulum] + NADPH [endoplasmic reticulum] + O2 [endoplasmic reticulum] + 0.0025253 prot_Q9Y6A2 [extracellular] => H2O [endoplasmic reticulum] + NADP+ [endoplasmic reticulum] + 24-hydroxycholesterol [endoplasmic reticulum]. Cytochrome P450, Family 46, Subfamily A, Polypeptide 1 (No1), encoded by CYP46A1.
- H+ [endoplasmic reticulum] + NADPH [endoplasmic reticulum] + O2 [endoplasmic reticulum] + 24-hydroxycholesterol [endoplasmic reticulum] + 0.00010808 prot_Q9NYL5 [extracellular] => H2O [endoplasmic reticulum] + NADP+ [endoplasmic reticulum] + cholest-5-ene-3beta,7alpha,24(S)-triol [endoplasmic reticulum]. Oxysterol 7-Alpha-Hydroxylase (No1), encoded by CYP39A1.
- H+ [cytosol] + NADPH [cytosol] + O2 [cytosol] + Chenodeoxycholate [cytosol] + 2.1786e-05 prot_P08684 [extracellular] => 2 H2O [cytosol] + NADP+ [cytosol] + 3-Dehydrochenodeoxychollyc acid; 7oxo-3alpha-hydroxy-5beta-cholan-24-oic acid [cytosol]. 3-dehydro-chenodehydroxycholic acid formation (No1), encoded by CYP3A4.
- UDP-glucuronate + Chenodeoxycholate => pmet_CDCA24GSc in the cytosol. UDP-Glucuronosyltransferase (UGT) cytosolic (chenodeoxycholic acid) (arm), encoded by UGT2A3 or UGT2A1 or UGT1A3 or ENSG00000278216.
- 1.9399e-07 prot_Q6UWM9 [extracellular] + pmet_CDCA24GSc [cytosol] => UDP [cytosol] + Chenodeoxycholic acid-24glucuronide, CDCA-24G [cytosol]. UDP-Glucuronosyltransferase (UGT) cytosolic (chenodeoxycholic acid) (No1), encoded by UGT2A3.
- 1.9399e-07 prot_Q9Y4X1 [extracellular] + pmet_CDCA24GSc [cytosol] => UDP [cytosol] + Chenodeoxycholic acid-24glucuronide, CDCA-24G [cytosol]. UDP-Glucuronosyltransferase (UGT) cytosolic (chenodeoxycholic acid) (No2), encoded by UGT2A1.
- 1.9399e-07 prot_P35503 [extracellular] + pmet_CDCA24GSc [cytosol] => UDP [cytosol] + Chenodeoxycholic acid-24glucuronide, CDCA-24G [cytosol]. UDP-Glucuronosyltransferase (UGT) cytosolic (chenodeoxycholic acid) (No3), encoded by UGT1A3.
- UDP-glucuronate + Chenodeoxycholate => pmet_CDCA24GSr in the endoplasmic reticulum. UDP-Glucuronosyltransferase (UGT) (chenodeoxycholic acid) (arm), encoded by UGT2A3 or UGT2A1 or UGT1A3 or ENSG00000278216.
- 1.9399e-07 prot_Q6UWM9 [extracellular] + pmet_CDCA24GSr [endoplasmic reticulum] => UDP [endoplasmic reticulum] + Chenodeoxycholic acid-24glucuronide, CDCA-24G [endoplasmic reticulum]. UDP-Glucuronosyltransferase (UGT) (chenodeoxycholic acid) (No1), encoded by UGT2A3.
- 1.9399e-07 prot_Q9Y4X1 [extracellular] + pmet_CDCA24GSr [endoplasmic reticulum] => UDP [endoplasmic reticulum] + Chenodeoxycholic acid-24glucuronide, CDCA-24G [endoplasmic reticulum]. UDP-Glucuronosyltransferase (UGT) (chenodeoxycholic acid) (No2), encoded by UGT2A1.
- 1.9399e-07 prot_P35503 [extracellular] + pmet_CDCA24GSr [endoplasmic reticulum] => UDP [endoplasmic reticulum] + Chenodeoxycholic acid-24glucuronide, CDCA-24G [endoplasmic reticulum]. UDP-Glucuronosyltransferase (UGT) (chenodeoxycholic acid) (No3), encoded by UGT1A3.
- UDP-glucuronate + Chenodeoxycholate => pmet_CDCA3GSc in the cytosol. UDP-Glucuronosyltransferase (UGT) cytosolic (chenodeoxycholic acid) (arm), encoded by UGT2A3 or UGT2B7 or UGT2A1 or ENSG00000278216.
- 1.9399e-07 prot_Q6UWM9 [extracellular] + pmet_CDCA3GSc [cytosol] => UDP [cytosol] + Chenodeoxycholic acid-3glucuronide, CDCA-3G [cytosol]. UDP-Glucuronosyltransferase (UGT) cytosolic (chenodeoxycholic acid) (No1), encoded by UGT2A3.
- 1.9399e-07 prot_P16662 [extracellular] + pmet_CDCA3GSc [cytosol] => UDP [cytosol] + Chenodeoxycholic acid-3glucuronide, CDCA-3G [cytosol]. UDP-Glucuronosyltransferase (UGT) cytosolic (chenodeoxycholic acid) (No2), encoded by UGT2B7.
- 1.9399e-07 prot_Q9Y4X1 [extracellular] + pmet_CDCA3GSc [cytosol] => UDP [cytosol] + Chenodeoxycholic acid-3glucuronide, CDCA-3G [cytosol]. UDP-Glucuronosyltransferase (UGT) cytosolic (chenodeoxycholic acid) (No3), encoded by UGT2A1.
- UDP-glucuronate + Chenodeoxycholate => pmet_CDCA3GSr in the endoplasmic reticulum. UDP-Glucuronosyltransferase (UGT) ER (chenodeoxycholic acid) (arm), encoded by UGT2A3 or UGT2B7 or UGT2A1 or ENSG00000278216.
- 1.9399e-07 prot_Q6UWM9 [extracellular] + pmet_CDCA3GSr [endoplasmic reticulum] => UDP [endoplasmic reticulum] + Chenodeoxycholic acid-3glucuronide, CDCA-3G [endoplasmic reticulum]. UDP-Glucuronosyltransferase (UGT) ER (chenodeoxycholic acid) (No1), encoded by UGT2A3.
- 1.9399e-07 prot_P16662 [extracellular] + pmet_CDCA3GSr [endoplasmic reticulum] => UDP [endoplasmic reticulum] + Chenodeoxycholic acid-3glucuronide, CDCA-3G [endoplasmic reticulum]. UDP-Glucuronosyltransferase (UGT) ER (chenodeoxycholic acid) (No2), encoded by UGT2B7.
- 1.9399e-07 prot_Q9Y4X1 [extracellular] + pmet_CDCA3GSr [endoplasmic reticulum] => UDP [endoplasmic reticulum] + Chenodeoxycholic acid-3glucuronide, CDCA-3G [endoplasmic reticulum]. UDP-Glucuronosyltransferase (UGT) ER (chenodeoxycholic acid) (No3), encoded by UGT2A1.
- H+ [cytosol] + NADPH [cytosol] + O2 [cytosol] + Chenodeoxycholate [cytosol] + 2.1786e-05 prot_P08684 [extracellular] => H2O [cytosol] + NADP+ [cytosol] + Hyocholic acid; gamma-Muricholate [cytosol]. Chenodeoxycholic acid 6alpha-hydroxylase (No1), encoded by CYP3A4.
- UDP-glucuronate + Hyocholic acid; gamma-Muricholate => pmet_HCA24GSc in the cytosol. UDP-Glucuronosyltransferase (UGT) cytosolic (hyocholic acid) (arm), encoded by UGT2A3 or UGT2B7 or UGT2A1 or ENSG00000278216.
- 1.9399e-07 prot_Q6UWM9 [extracellular] + pmet_HCA24GSc [cytosol] => UDP [cytosol] + Hyocholic acid-24glucuronide, HCA-24G [cytosol]. UDP-Glucuronosyltransferase (UGT) cytosolic (hyocholic acid) (No1), encoded by UGT2A3.
- 1.9399e-07 prot_P16662 [extracellular] + pmet_HCA24GSc [cytosol] => UDP [cytosol] + Hyocholic acid-24glucuronide, HCA-24G [cytosol]. UDP-Glucuronosyltransferase (UGT) cytosolic (hyocholic acid) (No2), encoded by UGT2B7.
- 1.9399e-07 prot_Q9Y4X1 [extracellular] + pmet_HCA24GSc [cytosol] => UDP [cytosol] + Hyocholic acid-24glucuronide, HCA-24G [cytosol]. UDP-Glucuronosyltransferase (UGT) cytosolic (hyocholic acid) (No3), encoded by UGT2A1.
- UDP-glucuronate + Hyocholic acid; gamma-Muricholate => pmet_HCA6GSc in the cytosol. UDP-Glucuronosyltransferase (UGT) cytosolic (hyocholic acid) (arm), encoded by UGT2B4 or UGT2B7.
- 1.9399e-07 prot_P06133 [extracellular] + pmet_HCA6GSc [cytosol] => UDP [cytosol] + Hyocholic acid-6glucuronide, HCA-6G [cytosol]. UDP-Glucuronosyltransferase (UGT) cytosolic (hyocholic acid) (No1), encoded by UGT2B4.
- 1.9399e-07 prot_P16662 [extracellular] + pmet_HCA6GSc [cytosol] => UDP [cytosol] + Hyocholic acid-6glucuronide, HCA-6G [cytosol]. UDP-Glucuronosyltransferase (UGT) cytosolic (hyocholic acid) (No2), encoded by UGT2B7.
- UDP-glucuronate + Hyocholic acid; gamma-Muricholate => pmet_HCA24GSr in the endoplasmic reticulum. UDP-Glucuronosyltransferase (UGT) (hyocholic acid) (arm), encoded by UGT2A3 or UGT2B7 or UGT2A1 or ENSG00000278216.
- 1.9399e-07 prot_Q6UWM9 [extracellular] + pmet_HCA24GSr [endoplasmic reticulum] => UDP [endoplasmic reticulum] + Hyocholic acid-24glucuronide, HCA-24G [endoplasmic reticulum]. UDP-Glucuronosyltransferase (UGT) (hyocholic acid) (No1), encoded by UGT2A3.
- 1.9399e-07 prot_P16662 [extracellular] + pmet_HCA24GSr [endoplasmic reticulum] => UDP [endoplasmic reticulum] + Hyocholic acid-24glucuronide, HCA-24G [endoplasmic reticulum]. UDP-Glucuronosyltransferase (UGT) (hyocholic acid) (No2), encoded by UGT2B7.
- 1.9399e-07 prot_Q9Y4X1 [extracellular] + pmet_HCA24GSr [endoplasmic reticulum] => UDP [endoplasmic reticulum] + Hyocholic acid-24glucuronide, HCA-24G [endoplasmic reticulum]. UDP-Glucuronosyltransferase (UGT) (hyocholic acid) (No3), encoded by UGT2A1.
- UDP-glucuronate + Hyocholic acid; gamma-Muricholate => pmet_HCA6GSr in the endoplasmic reticulum. UDP-Glucuronosyltransferase (UGT) ER (hyocholic acid) (arm), encoded by UGT2B4 or UGT2B7.
- 1.9399e-07 prot_P06133 [extracellular] + pmet_HCA6GSr [endoplasmic reticulum] => UDP [endoplasmic reticulum] + Hyocholic acid-6glucuronide, HCA-6G [endoplasmic reticulum]. UDP-Glucuronosyltransferase (UGT) ER (hyocholic acid) (No1), encoded by UGT2B4.
- 1.9399e-07 prot_P16662 [extracellular] + pmet_HCA6GSr [endoplasmic reticulum] => UDP [endoplasmic reticulum] + Hyocholic acid-6glucuronide, HCA-6G [endoplasmic reticulum]. UDP-Glucuronosyltransferase (UGT) ER (hyocholic acid) (No2), encoded by UGT2B7.
- UDP-glucuronate + hyodeoxycholate => pmet_HDCA24GSr in the endoplasmic reticulum. UDP-Glucuronosyltransferase (UGT) (hyodeoxycholic acid) (arm), encoded by UGT2A3 or UGT2A1 or UGT1A3 or ENSG00000278216.
- 1.9399e-07 prot_Q6UWM9 [extracellular] + pmet_HDCA24GSr [endoplasmic reticulum] => H+ [endoplasmic reticulum] + UDP [endoplasmic reticulum] + Hyodeoxycholic acid-24glucuronide, HDCA-24G [endoplasmic reticulum]. UDP-Glucuronosyltransferase (UGT) (hyodeoxycholic acid) (No1), encoded by UGT2A3.
- 1.9399e-07 prot_Q9Y4X1 [extracellular] + pmet_HDCA24GSr [endoplasmic reticulum] => H+ [endoplasmic reticulum] + UDP [endoplasmic reticulum] + Hyodeoxycholic acid-24glucuronide, HDCA-24G [endoplasmic reticulum]. UDP-Glucuronosyltransferase (UGT) (hyodeoxycholic acid) (No2), encoded by UGT2A1.
- 1.9399e-07 prot_P35503 [extracellular] + pmet_HDCA24GSr [endoplasmic reticulum] => H+ [endoplasmic reticulum] + UDP [endoplasmic reticulum] + Hyodeoxycholic acid-24glucuronide, HDCA-24G [endoplasmic reticulum]. UDP-Glucuronosyltransferase (UGT) (hyodeoxycholic acid) (No3), encoded by UGT1A3.
- UDP-glucuronate + hyodeoxycholate => pmet_HDCA6GSr in the endoplasmic reticulum. UDP-Glucuronosyltransferase (UGT) ER (hyodeoxycholic acid) (arm), encoded by UGT2A3 or UGT2B4 or UGT2B7 or UGT2A1 or ENSG00000278216.
- 1.9399e-07 prot_Q6UWM9 [extracellular] + pmet_HDCA6GSr [endoplasmic reticulum] => H+ [endoplasmic reticulum] + UDP [endoplasmic reticulum] + Hyodeoxycholic acid-6glucuronide, HDCA-6G [endoplasmic reticulum]. UDP-Glucuronosyltransferase (UGT) ER (hyodeoxycholic acid) (No1), encoded by UGT2A3.
- 1.9399e-07 prot_P06133 [extracellular] + pmet_HDCA6GSr [endoplasmic reticulum] => H+ [endoplasmic reticulum] + UDP [endoplasmic reticulum] + Hyodeoxycholic acid-6glucuronide, HDCA-6G [endoplasmic reticulum]. UDP-Glucuronosyltransferase (UGT) ER (hyodeoxycholic acid) (No2), encoded by UGT2B4.
- 1.9399e-07 prot_P16662 [extracellular] + pmet_HDCA6GSr [endoplasmic reticulum] => H+ [endoplasmic reticulum] + UDP [endoplasmic reticulum] + Hyodeoxycholic acid-6glucuronide, HDCA-6G [endoplasmic reticulum]. UDP-Glucuronosyltransferase (UGT) ER (hyodeoxycholic acid) (No3), encoded by UGT2B7.
- 1.9399e-07 prot_Q9Y4X1 [extracellular] + pmet_HDCA6GSr [endoplasmic reticulum] => H+ [endoplasmic reticulum] + UDP [endoplasmic reticulum] + Hyodeoxycholic acid-6glucuronide, HDCA-6G [endoplasmic reticulum]. UDP-Glucuronosyltransferase (UGT) ER (hyodeoxycholic acid) (No4), encoded by UGT2A1.
- lithocholate + UDP-glucuronate => pmet_LCA24GSr in the endoplasmic reticulum. UDP-Glucuronosyltransferase (UGT) ER (lithocholic acid) (arm), encoded by UGT2A3 or UGT2B7 or UGT2A1 or UGT1A3 or ENSG00000278216.
- 1.9399e-07 prot_Q6UWM9 [extracellular] + pmet_LCA24GSr [endoplasmic reticulum] => UDP [endoplasmic reticulum] + Lithocholic acid-24glucuronide, CDCA-24G [endoplasmic reticulum]. UDP-Glucuronosyltransferase (UGT) ER (lithocholic acid) (No1), encoded by UGT2A3.
- 1.9399e-07 prot_P16662 [extracellular] + pmet_LCA24GSr [endoplasmic reticulum] => UDP [endoplasmic reticulum] + Lithocholic acid-24glucuronide, CDCA-24G [endoplasmic reticulum]. UDP-Glucuronosyltransferase (UGT) ER (lithocholic acid) (No2), encoded by UGT2B7.
- 1.9399e-07 prot_Q9Y4X1 [extracellular] + pmet_LCA24GSr [endoplasmic reticulum] => UDP [endoplasmic reticulum] + Lithocholic acid-24glucuronide, CDCA-24G [endoplasmic reticulum]. UDP-Glucuronosyltransferase (UGT) ER (lithocholic acid) (No3), encoded by UGT2A1.
- 1.9399e-07 prot_P35503 [extracellular] + pmet_LCA24GSr [endoplasmic reticulum] => UDP [endoplasmic reticulum] + Lithocholic acid-24glucuronide, CDCA-24G [endoplasmic reticulum]. UDP-Glucuronosyltransferase (UGT) ER (lithocholic acid) (No4), encoded by UGT1A3.
- lithocholate + UDP-glucuronate => pmet_LCA3GSr in the endoplasmic reticulum. UDP-Glucuronosyltransferase (UGT) ER (lithocholic acid) (arm), encoded by UGT2A3 or UGT2B7 or UGT2A1 or ENSG00000278216.
- 1.9399e-07 prot_Q6UWM9 [extracellular] + pmet_LCA3GSr [endoplasmic reticulum] => UDP [endoplasmic reticulum] + Lithocholic acid-3glucuronide, CDCA-3G [endoplasmic reticulum]. UDP-Glucuronosyltransferase (UGT) ER (lithocholic acid) (No1), encoded by UGT2A3.
- 1.9399e-07 prot_P16662 [extracellular] + pmet_LCA3GSr [endoplasmic reticulum] => UDP [endoplasmic reticulum] + Lithocholic acid-3glucuronide, CDCA-3G [endoplasmic reticulum]. UDP-Glucuronosyltransferase (UGT) ER (lithocholic acid) (No2), encoded by UGT2B7.
- 1.9399e-07 prot_Q9Y4X1 [extracellular] + pmet_LCA3GSr [endoplasmic reticulum] => UDP [endoplasmic reticulum] + Lithocholic acid-3glucuronide, CDCA-3G [endoplasmic reticulum]. UDP-Glucuronosyltransferase (UGT) ER (lithocholic acid) (No3), encoded by UGT2A1.
- 5beta-cholestan-3alpha,7alpha,12alpha-triol [mitochondria] + H+ [mitochondria] + NADPH [mitochondria] + O2 [mitochondria] + 0.0038052 prot_Q02318 [extracellular] => 5beta-cholestane-3alpha,7alpha,12alpha,26-tetrol [mitochondria] + H2O [mitochondria] + NADP+ [mitochondria]. (No1), encoded by CYP27A1.
- 5beta-cholestane-3alpha,7alpha,12alpha,26-tetrol [mitochondria] + NAD+ [mitochondria] + 0.0038052 prot_Q02318 [extracellular] => 3alpha,7alpha,12alpha-trihydroxy-5beta-cholestan-26-al [mitochondria] + H+ [mitochondria] + NADH [mitochondria]. (No1), encoded by CYP27A1.
- 3alpha,7alpha,12alpha-trihydroxy-5beta-cholestan-26-al [mitochondria] + NADH [mitochondria] + O2 [mitochondria] + 0.0038052 prot_Q02318 [extracellular] => 3alpha,7alpha,12alpha-trihydroxy-5beta-cholestanate [mitochondria] + H2O [mitochondria] + NAD+ [mitochondria]. (No1), encoded by CYP27A1.
- 3alpha,7alpha,12alpha-trihydroxy-5beta-cholestanate + 2 H+ + NADH => pmet_RE3346M in the mitochondria. Aldehyde Dehydrogenase (NAD+) (arm), encoded by ALDH2 or ALDH1B1 or ALDH7A1.
- 1.1574e-06 prot_P05091 [extracellular] + pmet_RE3346M [mitochondria] => 3alpha,7alpha,12alpha-trihydroxy-5beta-cholestan-27-al [mitochondria] + H2O [mitochondria] + NAD+ [mitochondria]. Aldehyde Dehydrogenase (NAD+) (No1), encoded by ALDH2.
- 3alpha,7alpha,12alpha-trihydroxy-5beta-cholestan-27-al [mitochondria] + H+ [mitochondria] + NADH [mitochondria] + 0.0038052 prot_Q02318 [extracellular] => 5beta-cholestane-3alpha,7alpha,12alpha,27-tetraol [mitochondria] + NAD+ [mitochondria]. (No1), encoded by CYP27A1.
- 5beta-cholestane-3alpha,7alpha,12alpha,27-tetraol + H+ + NADPH + O2 => pmet_HMR_1805 in the mitochondria. (arm), encoded by CYP2E1 or CYP27A1.
- 1.177e-05 prot_P05181 [extracellular] + pmet_HMR_1805 [mitochondria] => 5beta-cholestane-3alpha,7alpha,12alpha,27,27-pentaol [mitochondria] + H2O [mitochondria] + NADP+ [mitochondria]. (No1), encoded by CYP2E1.
- 5beta-cholestane-3alpha,7alpha,12alpha,27,27-pentaol [mitochondria] + 0.0038052 prot_Q02318 [extracellular] => 3alpha,7alpha,12alpha-trihydroxy-5beta-cholestan-27-al [mitochondria] + H2O [mitochondria]. (reversible) (No1), encoded by CYP27A1.
- 3alpha,7alpha,12alpha-trihydroxy-5beta-cholestan-27-al [mitochondria] + H2O [mitochondria] + 0.0038052 prot_Q02318 [extracellular] => 5beta-cholestane-3alpha,7alpha,12alpha,27,27-pentaol [mitochondria]. (No1), encoded by CYP27A1.
- 3alpha,7alpha,12alpha-trihydroxy-5beta-cholestan-27-al [mitochondria] + H2O [mitochondria] + NADP+ [mitochondria] + 0.0038052 prot_Q02318 [extracellular] => 3alpha,7alpha,12alpha-trihydroxy-5beta-cholestanate [mitochondria] + 2 H+ [mitochondria] + NADPH [mitochondria]. RE2626M (No1), encoded by CYP27A1.
- 3alpha,7alpha,12alpha-trihydroxy-5beta-cholestanate [mitochondria] + 2 H+ [mitochondria] + NADPH [mitochondria] + 0.0038052 prot_Q02318 [extracellular] => 3alpha,7alpha,12alpha-trihydroxy-5beta-cholestan-27-al [mitochondria] + H2O [mitochondria] + NADP+ [mitochondria]. RE2626M (reversible) (No1), encoded by CYP27A1.
- 3alpha,7alpha,12alpha-trihydroxy-5beta-cholestan-27-al [mitochondria] + H+ [mitochondria] + NADH [mitochondria] + 0.0038052 prot_Q02318 [extracellular] => 5beta-cholestane-3alpha,7alpha,12alpha,26-tetrol [mitochondria] + NAD+ [mitochondria]. RE2625M (reversible) (No1), encoded by CYP27A1.
- 5beta-cholestane-3alpha,7alpha,12alpha,26-tetrol [mitochondria] + NADP+ [mitochondria] + 0.0038052 prot_Q02318 [extracellular] => 3alpha,7alpha,12alpha-trihydroxy-5beta-cholestan-26-al [mitochondria] + H+ [mitochondria] + NADPH [mitochondria]. (No1), encoded by CYP27A1.
- 3alpha,7alpha,12alpha-trihydroxy-5beta-cholestan-26-al [mitochondria] + NADPH [mitochondria] + O2 [mitochondria] + 0.0038052 prot_Q02318 [extracellular] => 3alpha,7alpha,12alpha-trihydroxy-5beta-cholestanate [mitochondria] + H2O [mitochondria] + NADP+ [mitochondria]. (No1), encoded by CYP27A1.
- 5beta-cholestane-3alpha,7alpha,12alpha,26-tetrol [mitochondria] + NAD+ [mitochondria] + 0.0038052 prot_Q02318 [extracellular] => 3alpha,7alpha,12alpha-trihydroxy-5beta-cholestan-27-al [mitochondria] + H+ [mitochondria] + NADH [mitochondria]. RE2625M (No1), encoded by CYP27A1.
- 5beta-cholestane-3alpha,7alpha,12alpha,26-tetrol [mitochondria] + H+ [mitochondria] + NADPH [mitochondria] + O2 [mitochondria] + 0.0038052 prot_Q02318 [extracellular] => 5beta-cholestane-3alpha,7alpha,12alpha,27,27-pentaol [mitochondria] + H2O [mitochondria] + NADP+ [mitochondria]. RE3251M (No1), encoded by CYP27A1.
- 0.0038052 prot_Q02318 [extracellular] + pmet_HMR_1805 [mitochondria] => 5beta-cholestane-3alpha,7alpha,12alpha,27,27-pentaol [mitochondria] + H2O [mitochondria] + NADP+ [mitochondria]. (No2), encoded by CYP27A1.
- 5beta-cholestane-3alpha,7alpha,12alpha,27-tetraol + H2O + NADP+ => pmet_HMR_1802_REV in the mitochondria. (reversible) (arm), encoded by CYP2E1 or CYP27A1.
- 6.5669e-06 prot_P05181 [extracellular] + pmet_HMR_1802_REV [mitochondria] => 5beta-cholestan-3alpha,7alpha,12alpha-triol [mitochondria] + H+ [mitochondria] + NADPH [mitochondria] + O2 [mitochondria]. (reversible) (No1), encoded by CYP2E1.
- 5beta-cholestan-3alpha,7alpha,12alpha-triol + H+ + NADPH + O2 => pmet_HMR_1802 in the mitochondria. (arm), encoded by CYP2E1 or CYP27A1.
- 1.177e-05 prot_P05181 [extracellular] + pmet_HMR_1802 [mitochondria] => 5beta-cholestane-3alpha,7alpha,12alpha,27-tetraol [mitochondria] + H2O [mitochondria] + NADP+ [mitochondria]. (No1), encoded by CYP2E1.
- 5beta-cholestane-3alpha,7alpha,12alpha,27-tetraol [mitochondria] + NAD+ [mitochondria] + 0.0038052 prot_Q02318 [extracellular] => 3alpha,7alpha,12alpha-trihydroxy-5beta-cholestan-27-al [mitochondria] + H+ [mitochondria] + NADH [mitochondria]. (reversible) (No1), encoded by CYP27A1.
- 0.0038052 prot_Q02318 [extracellular] + pmet_HMR_1802 [mitochondria] => 5beta-cholestane-3alpha,7alpha,12alpha,27-tetraol [mitochondria] + H2O [mitochondria] + NADP+ [mitochondria]. (No2), encoded by CYP27A1.
- 0.0038052 prot_Q02318 [extracellular] + pmet_HMR_1802_REV [mitochondria] => 5beta-cholestan-3alpha,7alpha,12alpha-triol [mitochondria] + H+ [mitochondria] + NADPH [mitochondria] + O2 [mitochondria]. (reversible) (No2), encoded by CYP27A1.
- 1.1574e-06 prot_P30837 [extracellular] + pmet_RE3346M [mitochondria] => 3alpha,7alpha,12alpha-trihydroxy-5beta-cholestan-27-al [mitochondria] + H2O [mitochondria] + NAD+ [mitochondria]. Aldehyde Dehydrogenase (NAD+) (No2), encoded by ALDH1B1.
- 1.1574e-06 prot_P49419 [extracellular] + pmet_RE3346M [mitochondria] => 3alpha,7alpha,12alpha-trihydroxy-5beta-cholestan-27-al [mitochondria] + H2O [mitochondria] + NAD+ [mitochondria]. Aldehyde Dehydrogenase (NAD+) (No3), encoded by ALDH7A1.
- AMP + chenodeoxycholoyl-CoA + PPi => pmet_HMR_1727 in the endoplasmic reticulum. (arm), encoded by SLC27A5 or SLC27A2.
- 0.00017815 prot_Q9Y2P5 [extracellular] + pmet_HMR_1727 [endoplasmic reticulum] => ATP [endoplasmic reticulum] + chenodiol [endoplasmic reticulum] + CoA [endoplasmic reticulum]. (No1), encoded by SLC27A5.
- ATP + chenodiol + CoA => pmet_HMR_1727_REV in the endoplasmic reticulum. (reversible) (arm), encoded by SLC27A5 or SLC27A2.
- 0.00017815 prot_Q9Y2P5 [extracellular] + pmet_HMR_1727_REV [endoplasmic reticulum] => AMP [endoplasmic reticulum] + chenodeoxycholoyl-CoA [endoplasmic reticulum] + PPi [endoplasmic reticulum]. (reversible) (No1), encoded by SLC27A5.
- 0.0095785 prot_O14975 [extracellular] + pmet_HMR_1727_REV [endoplasmic reticulum] => AMP [endoplasmic reticulum] + chenodeoxycholoyl-CoA [endoplasmic reticulum] + PPi [endoplasmic reticulum]. (reversible) (No2), encoded by SLC27A2.
- 0.00023148 prot_O14975 [extracellular] + pmet_HMR_1727 [endoplasmic reticulum] => ATP [endoplasmic reticulum] + chenodiol [endoplasmic reticulum] + CoA [endoplasmic reticulum]. (No2), encoded by SLC27A2.
- CoA [peroxisome] + H+ [peroxisome] + taurodeoxycholate [peroxisome] + 8.4175e-07 prot_Q14032 [extracellular] => deoxycholoyl-CoA [peroxisome] + taurine [peroxisome]. (No1), encoded by BAAT.
- deoxycholoyl-CoA [peroxisome] + taurine [peroxisome] + 8.4175e-07 prot_Q14032 [extracellular] => CoA [peroxisome] + H+ [peroxisome] + taurodeoxycholate [peroxisome]. (reversible) (No1), encoded by BAAT.
- ATP [peroxisome] + lithocholate [peroxisome] + taurine [peroxisome] + 8.4175e-07 prot_Q14032 [extracellular] => AMP [peroxisome] + H+ [peroxisome] + PPi [peroxisome] + taurolithocholate [peroxisome]. (reversible) (No1), encoded by BAAT.
- AMP [peroxisome] + H+ [peroxisome] + PPi [peroxisome] + taurolithocholate [peroxisome] + 8.4175e-07 prot_Q14032 [extracellular] => ATP [peroxisome] + lithocholate [peroxisome] + taurine [peroxisome]. (No1), encoded by BAAT.

Subsystem: Bile acid biosynthesis